superpathway of pyrimidine deoxyribonucleotides de novo biosynthesis (E. coli) in Veillonella parvula DSM 2008
Subsystem of Generated by homology with MetaCyc database (JunGeng/Microbiota-D3), a genome-scale metabolic model of Veillonella parvula DSM 2008. It holds 5 reactions and 4 genes.

1. dUDP kinase (DUDPKIN-RXN), EC 2.7.4.6
   ATP + dUDP => ADP + dUTP  (system)
   Genes: ndk
   Rhea 28583; KEGG R02331

2. dTDP kinase (DTDPKIN-RXN), EC 2.7.4.6
   ATP + dTDP => ADP + dTTP  (system)
   Genes: CKV63_RS07575 or ndk
   Rhea 27683; KEGG R02093

3. CDP reductase (CDPREDUCT-RXN), EC 1.17.4.1
   CDP + Red-Thioredoxin => dCDP + Ox-Thioredoxin + H2O  (system)
   Genes: CKV63_RS08275
   Rhea 28040; KEGG R02024

4. dCDP kinase (DCDPKIN-RXN), EC 2.7.4.6
   ATP + dCDP => ADP + dCTP  (system)
   Genes: CKV63_RS07575 or ndk
   Rhea 27679; KEGG R02326

5. dTMP synthase;thymidylate synthase;5,10-methylenetetrahydrofolate:dUMP C-methyltransferase (THYMIDYLATESYN-RXN), EC 2.1.1.45
   dUMP + (-)CH2H4folate => DIHYDROFOLATE-GLU-N + dTMP  (system)
   Genes: CKV63_RS07100
   Rhea 12105; KEGG R02101